GCF_964062635.1_Pediococcus_ethanolidurans_CIRM-BIA2669_protein_gapfilled_noO2_appliedMedium (Shinzen31/models_gapfilled): One carbon pool by folate
Organism: an organism or community that the file does not name
8 reactions and 7 genes.
The model file names no subsystems; reactions are grouped by the subsystem or pathway that their identifiers have in BiGG, VMH, KEGG or MetaCyc, so a group may be only a fragment of its pathway.

1. 5,6,7,8-Tetrahydrofolate:NADP+ oxidoreductase, EC 1.5.1.3
   NADP + Tetrahydrofolate <-> Dihydrofolate + NADPH + H+  (cytosol)
   Genes: WP_216754308.1 or WP_216753470.1

2. Dihydrofolate:NADP+ oxidoreductase, EC 1.5.1.3
   NADP + Dihydrofolate <-> Folate + NADPH + H+  (cytosol)
   Genes: WP_216754308.1 or WP_216753470.1

3. Formate:tetrahydrofolate ligase (ADP-forming), EC 6.3.4.3
   ATP + Formate + Tetrahydrofolate -> ADP + Phosphate + 10-Formyltetrahydrofolate  (cytosol)
   Genes: WP_216754041.1

4. 5,10-Methenyltetrahydrofolate 5-hydrolase(decyclizing), EC 3.5.4.9
   5-10-Methenyltetrahydrofolate + H2O <-> 10-Formyltetrahydrofolate + H+  (cytosol)
   Genes: WP_216753625.1

5. 5-methyltetrahydrofolate:NADP+ oxidoreductase, EC 1.5.1.20
   5-Methyltetrahydrofolate + NADP <-> NADPH + H+ + 5-10-Methylenetetrahydrofolate  (cytosol)
   Genes: WP_216753931.1

6. 5,10-methylenetetrahydrofolate:NADP+ oxidoreductase, EC 1.5.1.5
   NADP + 5-10-Methylenetetrahydrofolate <-> NADPH + 5-10-Methenyltetrahydrofolate  (cytosol)
   Genes: WP_216753625.1

7. S-Aminomethyldihydrolipoylprotein:(6S)-tetrahydrofolate aminomethyltransferase (ammonia-forming), EC 2.1.2.10
   H2O + 5-10-Methenyltetrahydrofolate <-> 5-Formyltetrahydrofolate + H+  (cytosol)
   Genes: WP_216754256.1

8. 5-Formyltetrahydrofolate cyclo-ligase (ADP-forming), EC 6.3.3.2
   ATP + 5-Formyltetrahydrofolate -> ADP + Phosphate + 5-10-Methenyltetrahydrofolate  (cytosol)
   Genes: WP_216753809.1

Genes: WP_216753625.1, WP_216754308.1, WP_216753470.1, WP_216754256.1, WP_216754041.1, WP_216753931.1, WP_216753809.1